CoA synthesis in Serratia liquefaciens ATCC 27592
Subsystem of AGORA 1.03 Serratia liquefaciens ATCC 27592, a genome-scale metabolic model of Serratia liquefaciens ATCC 27592. It holds 13 reactions and 11 genes.

1. ATP:Pantothenate 4-Phosphotransferase
   ATP + pantetheine <-> ADP + H+ + Pantetheine 4-phosphate  (cytosol)
   Genes: g.210587.CDS.4670

2. Phosphopantetheine Adenylyltransferase (Ec 2.7.7.3)
   ATP + H+ + Pantetheine 4-phosphate -> Dephospho-CoA + Diphosphate  (cytosol)
   Genes: g.210587.CDS.4218

3. Dephospho Coenzyme A Kinase, EC 2.7.1.24
   ATP + Dephospho-CoA -> ADP + CoA + H+  (cytosol)
   Genes: g.210587.CDS.566

4. 2 dehydropantoate formaldehyde lyase 3 methyl 2 oxobutanoate forming
   2-Dehydropantoate <-> 3-methyl-2-oxobutanoate + formaldehyde  (cytosol)
   Genes: g.210587.CDS.4295

5. 3-methyl-2-oxobutanoate hydroxymethyltransferase, EC 2.1.2.11
   3-methyl-2-oxobutanoate + H2O + 5,10-Methylenetetrahydrofolate -> 2-Dehydropantoate + 5,6,7,8-Tetrahydrofolate  (cytosol)
   Genes: g.210587.CDS.4079 or g.210587.CDS.4295

6. 2 dehydropantoate 2 reductase
   2-Dehydropantoate + H+ + NADPH <-> NADP+ + (R)-Pantoate  (cytosol)
   Genes: g.210587.CDS.4041 or g.210587.CDS.1376 or g.210587.CDS.1376

7. pantothenate synthase, EC 6.3.2.1
   beta-alanine + ATP + (R)-Pantoate -> AMP + H+ + (R)-Pantothenate + Diphosphate  (cytosol)
   Genes: g.210587.CDS.4758

8. Pantothenate Kinase, EC 2.7.1.33
   ATP + (R)-Pantothenate -> D-4-Phosphopantothenate + ADP + H+  (cytosol)
   Genes: g.210587.CDS.4670 or g.210587.CDS.4670

9. Phosphopantothenate-Cysteine Ligase, EC 6.3.2, 6.3.2.5
   D-4-Phosphopantothenate + ATP + L-cysteine -> N-((R)-4-Phosphopantothenoyl)-L-cysteine + AMP + H+ + Diphosphate  (cytosol)
   Genes: g.210587.CDS.4202

10. Phosphopantothenoylcysteine Decarboxylase, EC 4.1.1.36
   N-((R)-4-Phosphopantothenoyl)-L-cysteine + H+ -> CO2 + Pantetheine 4-phosphate  (cytosol)
   Genes: g.210587.CDS.4202 and g.210587.CDS.4202

11. (R)-4-Phosphopantothenate:L-Cysteine Ligase Ec:6.3.2.5
   D-4-Phosphopantothenate + CTP + L-cysteine -> N-((R)-4-Phosphopantothenoyl)-L-cysteine + CMP + H+ + Diphosphate  (cytosol)
   Genes: g.210587.CDS.4202

12. acyl-carrier protein synthase, EC 2.7.8.7
   apoprotein + CoA -> acyl carrier protein + H+ + adenosine 3,5-bismonophosphate(4-)  (cytosol)
   Genes: g.210587.CDS.3175

13. [acyl-carrier-protein] phosphodiesterase, EC 3.1.4.14
   acyl carrier protein + H2O -> apoprotein + H+ + Pantetheine 4-phosphate  (cytosol)
   Genes: g.210587.CDS.1792

Genes: g.210587.CDS.4295, g.210587.CDS.3175, g.210587.CDS.1792, g.210587.CDS.566, g.210587.CDS.4041, g.210587.CDS.1376, g.210587.CDS.4079, g.210587.CDS.4758, g.210587.CDS.4670, g.210587.CDS.4202, g.210587.CDS.4218